SRR9220271.asm1 (Gibbons-Lab/2021_microbiome_course_data): Thiamine metabolism
Organism: an organism or community that the file does not name
3 reactions and 2 genes.
The model file names no subsystems; reactions are grouped by the subsystem or pathway that their identifiers have in BiGG, VMH, KEGG or MetaCyc, so a group may be only a fragment of its pathway.

reaction | equation | compartment | EC | gene rule | PMID
THMP: Thiamin phosphatase | H2O + Thiamin monophosphate → Phosphate + Thiamin | cytosol | 3.1.3.2 | - | -
TMDPK: Thiamine diphosphokinase | ATP + Thiamin → AMP + H+ + Thiamine diphosphate | cytosol | 2.7.6.2 | k141_53_115 | -
TMN: Thiaminase | H2O + Thiamin → 4-Amino-5-hydroxymethyl-2-methylpyrimidine + 4-Methyl-5-(2-hydroxyethyl)-thiazole + H+ | cytosol | 3.5.99.2 | k141_36_6 | -